bigg_universe (cdanielmachado/carveme): Cofactor and Prosthetic Group Biosynthesis,  Pyrroloquinoline quinone biosynthesis
Organism: an organism or community that the file does not name
6 reactions.
The model file names no subsystems; reactions are grouped by the subsystem or pathway that their identifiers have in BiGG, VMH, KEGG or MetaCyc, so a group may be only a fragment of its pathway.

- Peptide pqqA from Pseudomonas putida MWTKPAYTDLRIGFEVTMYFANR ⇌ 2 H+ + Peptide pqqA from pseudomonas cycled in the cytosol. Peptide pqqA ligase  glutamate tyrosine ligase, no gene assigned.
- 4 H2O + Peptide pqqA from pseudomonas cycled ⇌ 2 amino 4 5 2 amino 2 carboxylatoethyl 2 hydroxyphenylpentanedioate + Tripeptide derivated from pqq biosynthesis in the cytosol. PqqF endopeptidase, no gene assigned.
- 2 amino 4 5 2 amino 2 carboxylatoethyl 2 hydroxyphenylpentanedioate ⇌ 2 amino 4 3 2 amino 2 carboxylatoethyl 6 oxocyclohexa 1 4 dien 1 ylpentanedioate in the cytosol. Pyrroloquinolone quinone biosynthesis  3pqq, no gene assigned.
- 2 amino 4 3 2 amino 2 carboxylatoethyl 6 oxocyclohexa 1 4 dien 1 ylpentanedioate ⇌ 6 2 amino 2 carboxylatoethyl 1 2 3 4 tetrahydroquinoline 2 4 dicarboxylate + H2O in the cytosol. Pyrroloquinoline quinone biosynthesis  2pqq, no gene assigned.
- 6 2 amino 2 carboxylatoethyl 1 2 3 4 tetrahydroquinoline 2 4 dicarboxylate + O2 ⇌ 6 2 amino 2 carboxylatoethyl 7 hydroxy 8 oxo 1 2 3 4 7 8 hexahydroquinoline 2 4 dicarboxylate in the cytosol. Pyrroloquinoline quinone biosynthesis  1pqq, no gene assigned.
- 6 2 amino 2 carboxylatoethyl 7 hydroxy 8 oxo 1 2 3 4 7 8 hexahydroquinoline 2 4 dicarboxylate + 3 O2 ⇌ 2 Hydrogen peroxide + 2 H2O + Reduced pyrroloquinoline-quinone in the cytosol. Pyrroloquinoline quinone synthase, no gene assigned.